Arf-GAP with GTPase, ANK repeat and PH domain-containing protein 1 (gene AGAP1, UniProt Q9UPQ3, HMDBP10757, locus 2q37); also called AGAP-1, Centaurin-gamma-2, Cnt-g2, GGAP1, GTP-binding and GTPase-activating protein 1 (part 5 of 11)

Organism: Homo sapiens

Associated metabolites
PA(20:4(5E,8Z,12Z,14Z)-OH(11R)/P-16:0); PA(20:4(5Z,7E,11Z,14Z)-OH(9)/10:0); PA(20:4(5Z,7E,11Z,14Z)-OH(9)/12:0); PA(20:4(5Z,7E,11Z,14Z)-OH(9)/13:0); PA(20:4(5Z,7E,11Z,14Z)-OH(9)/14:0); PA(20:4(5Z,7E,11Z,14Z)-OH(9)/14:1(9Z)); PA(20:4(5Z,7E,11Z,14Z)-OH(9)/15:0); PA(20:4(5Z,7E,11Z,14Z)-OH(9)/16:0); PA(20:4(5Z,7E,11Z,14Z)-OH(9)/16:1(9Z)); PA(20:4(5Z,7E,11Z,14Z)-OH(9)/17:0); PA(20:4(5Z,7E,11Z,14Z)-OH(9)/18:0); PA(20:4(5Z,7E,11Z,14Z)-OH(9)/18:1(11Z)); PA(20:4(5Z,7E,11Z,14Z)-OH(9)/18:1(9Z)); PA(20:4(5Z,7E,11Z,14Z)-OH(9)/18:2(9Z,11Z)); PA(20:4(5Z,7E,11Z,14Z)-OH(9)/18:2(9Z,12Z)); PA(20:4(5Z,7E,11Z,14Z)-OH(9)/18:3(6Z,9Z,12Z)); PA(20:4(5Z,7E,11Z,14Z)-OH(9)/18:3(9Z,12Z,15Z)); PA(20:4(5Z,7E,11Z,14Z)-OH(9)/18:4(6Z,9Z,12Z,15Z)); PA(20:4(5Z,7E,11Z,14Z)-OH(9)/19:0); PA(20:4(5Z,7E,11Z,14Z)-OH(9)/19:2(10Z,13Z)); PA(20:4(5Z,7E,11Z,14Z)-OH(9)/20:0); PA(20:4(5Z,7E,11Z,14Z)-OH(9)/20:1(11Z)); PA(20:4(5Z,7E,11Z,14Z)-OH(9)/20:2(11Z,14Z)); PA(20:4(5Z,7E,11Z,14Z)-OH(9)/20:3(5Z,8Z,11Z)); PA(20:4(5Z,7E,11Z,14Z)-OH(9)/20:3(8Z,11Z,14Z)); PA(20:4(5Z,7E,11Z,14Z)-OH(9)/20:4(5Z,8Z,11Z,14Z)); PA(20:4(5Z,7E,11Z,14Z)-OH(9)/20:4(8Z,11Z,14Z,17Z)); PA(20:4(5Z,7E,11Z,14Z)-OH(9)/20:5(5Z,8Z,11Z,14Z,17Z)); PA(20:4(5Z,7E,11Z,14Z)-OH(9)/21:0); PA(20:4(5Z,7E,11Z,14Z)-OH(9)/22:0); PA(20:4(5Z,7E,11Z,14Z)-OH(9)/22:1(13Z)); PA(20:4(5Z,7E,11Z,14Z)-OH(9)/22:2(13Z,16Z)); PA(20:4(5Z,7E,11Z,14Z)-OH(9)/22:4(7Z,10Z,13Z,16Z)); PA(20:4(5Z,7E,11Z,14Z)-OH(9)/22:5(4Z,7Z,10Z,13Z,16Z)); PA(20:4(5Z,7E,11Z,14Z)-OH(9)/22:5(7Z,10Z,13Z,16Z,19Z)); PA(20:4(5Z,7E,11Z,14Z)-OH(9)/22:6(4Z,7Z,10Z,13Z,16Z,19Z)); PA(20:4(5Z,7E,11Z,14Z)-OH(9)/24:0); PA(20:4(5Z,7E,11Z,14Z)-OH(9)/24:1(15Z)); PA(20:4(5Z,7E,11Z,14Z)-OH(9)/2:0); PA(20:4(5Z,7E,11Z,14Z)-OH(9)/8:0); PA(20:4(5Z,7E,11Z,14Z)-OH(9)/a-13:0); PA(20:4(5Z,7E,11Z,14Z)-OH(9)/a-15:0); PA(20:4(5Z,7E,11Z,14Z)-OH(9)/a-17:0); PA(20:4(5Z,7E,11Z,14Z)-OH(9)/a-21:0); PA(20:4(5Z,7E,11Z,14Z)-OH(9)/a-25:0); PA(20:4(5Z,7E,11Z,14Z)-OH(9)/i-12:0); PA(20:4(5Z,7E,11Z,14Z)-OH(9)/i-13:0); PA(20:4(5Z,7E,11Z,14Z)-OH(9)/i-14:0); PA(20:4(5Z,7E,11Z,14Z)-OH(9)/i-15:0); PA(20:4(5Z,7E,11Z,14Z)-OH(9)/i-16:0); PA(20:4(5Z,7E,11Z,14Z)-OH(9)/i-17:0); PA(20:4(5Z,7E,11Z,14Z)-OH(9)/i-18:0); PA(20:4(5Z,7E,11Z,14Z)-OH(9)/i-19:0); PA(20:4(5Z,7E,11Z,14Z)-OH(9)/i-20:0); PA(20:4(5Z,7E,11Z,14Z)-OH(9)/i-21:0); PA(20:4(5Z,7E,11Z,14Z)-OH(9)/i-22:0); PA(20:4(5Z,7E,11Z,14Z)-OH(9)/i-24:0); PA(20:4(5Z,7E,11Z,14Z)-OH(9)/P-16:0); PA(20:4(5Z,8Z,10E,14Z)-OH(12S)/10:0); PA(20:4(5Z,8Z,10E,14Z)-OH(12S)/12:0); PA(20:4(5Z,8Z,10E,14Z)-OH(12S)/13:0); PA(20:4(5Z,8Z,10E,14Z)-OH(12S)/14:0); PA(20:4(5Z,8Z,10E,14Z)-OH(12S)/14:1(9Z)); PA(20:4(5Z,8Z,10E,14Z)-OH(12S)/15:0); PA(20:4(5Z,8Z,10E,14Z)-OH(12S)/16:0); PA(20:4(5Z,8Z,10E,14Z)-OH(12S)/16:1(9Z)); PA(20:4(5Z,8Z,10E,14Z)-OH(12S)/17:0); PA(20:4(5Z,8Z,10E,14Z)-OH(12S)/18:0); PA(20:4(5Z,8Z,10E,14Z)-OH(12S)/18:1(11Z)); PA(20:4(5Z,8Z,10E,14Z)-OH(12S)/18:1(9Z)); PA(20:4(5Z,8Z,10E,14Z)-OH(12S)/18:2(9Z,11Z)); PA(20:4(5Z,8Z,10E,14Z)-OH(12S)/18:2(9Z,12Z)); PA(20:4(5Z,8Z,10E,14Z)-OH(12S)/18:3(6Z,9Z,12Z)); PA(20:4(5Z,8Z,10E,14Z)-OH(12S)/18:3(9Z,12Z,15Z)); PA(20:4(5Z,8Z,10E,14Z)-OH(12S)/18:4(6Z,9Z,12Z,15Z)); PA(20:4(5Z,8Z,10E,14Z)-OH(12S)/19:0); PA(20:4(5Z,8Z,10E,14Z)-OH(12S)/19:2(10Z,13Z)); PA(20:4(5Z,8Z,10E,14Z)-OH(12S)/20:0); PA(20:4(5Z,8Z,10E,14Z)-OH(12S)/20:1(11Z)); PA(20:4(5Z,8Z,10E,14Z)-OH(12S)/20:2(11Z,14Z)); PA(20:4(5Z,8Z,10E,14Z)-OH(12S)/20:3(5Z,8Z,11Z)); PA(20:4(5Z,8Z,10E,14Z)-OH(12S)/20:3(8Z,11Z,14Z)); PA(20:4(5Z,8Z,10E,14Z)-OH(12S)/20:4(5Z,8Z,11Z,14Z)); PA(20:4(5Z,8Z,10E,14Z)-OH(12S)/20:4(8Z,11Z,14Z,17Z)); PA(20:4(5Z,8Z,10E,14Z)-OH(12S)/20:5(5Z,8Z,11Z,14Z,17Z)); PA(20:4(5Z,8Z,10E,14Z)-OH(12S)/21:0); PA(20:4(5Z,8Z,10E,14Z)-OH(12S)/22:0); PA(20:4(5Z,8Z,10E,14Z)-OH(12S)/22:1(13Z)); PA(20:4(5Z,8Z,10E,14Z)-OH(12S)/22:2(13Z,16Z)); PA(20:4(5Z,8Z,10E,14Z)-OH(12S)/22:4(7Z,10Z,13Z,16Z)); PA(20:4(5Z,8Z,10E,14Z)-OH(12S)/22:5(4Z,7Z,10Z,13Z,16Z)); PA(20:4(5Z,8Z,10E,14Z)-OH(12S)/22:5(7Z,10Z,13Z,16Z,19Z)); PA(20:4(5Z,8Z,10E,14Z)-OH(12S)/22:6(4Z,7Z,10Z,13Z,16Z,19Z)); PA(20:4(5Z,8Z,10E,14Z)-OH(12S)/24:0); PA(20:4(5Z,8Z,10E,14Z)-OH(12S)/24:1(15Z)); PA(20:4(5Z,8Z,10E,14Z)-OH(12S)/2:0); PA(20:4(5Z,8Z,10E,14Z)-OH(12S)/8:0); PA(20:4(5Z,8Z,10E,14Z)-OH(12S)/a-13:0); PA(20:4(5Z,8Z,10E,14Z)-OH(12S)/a-15:0); PA(20:4(5Z,8Z,10E,14Z)-OH(12S)/a-17:0); PA(20:4(5Z,8Z,10E,14Z)-OH(12S)/a-21:0); PA(20:4(5Z,8Z,10E,14Z)-OH(12S)/a-25:0); PA(20:4(5Z,8Z,10E,14Z)-OH(12S)/i-12:0); PA(20:4(5Z,8Z,10E,14Z)-OH(12S)/i-13:0); PA(20:4(5Z,8Z,10E,14Z)-OH(12S)/i-14:0); PA(20:4(5Z,8Z,10E,14Z)-OH(12S)/i-15:0); PA(20:4(5Z,8Z,10E,14Z)-OH(12S)/i-16:0); PA(20:4(5Z,8Z,10E,14Z)-OH(12S)/i-17:0); PA(20:4(5Z,8Z,10E,14Z)-OH(12S)/i-18:0); PA(20:4(5Z,8Z,10E,14Z)-OH(12S)/i-19:0); PA(20:4(5Z,8Z,10E,14Z)-OH(12S)/i-20:0); PA(20:4(5Z,8Z,10E,14Z)-OH(12S)/i-21:0); PA(20:4(5Z,8Z,10E,14Z)-OH(12S)/i-22:0); PA(20:4(5Z,8Z,10E,14Z)-OH(12S)/i-24:0); PA(20:4(5Z,8Z,10E,14Z)-OH(12S)/P-16:0); PA(20:4(5Z,8Z,11Z,13E)+=O(15)/10:0); PA(20:4(5Z,8Z,11Z,13E)+=O(15)/12:0); PA(20:4(5Z,8Z,11Z,13E)+=O(15)/13:0); PA(20:4(5Z,8Z,11Z,13E)+=O(15)/14:0); PA(20:4(5Z,8Z,11Z,13E)+=O(15)/14:1(9Z)); PA(20:4(5Z,8Z,11Z,13E)+=O(15)/15:0); PA(20:4(5Z,8Z,11Z,13E)+=O(15)/16:0); PA(20:4(5Z,8Z,11Z,13E)+=O(15)/16:1(9Z)); PA(20:4(5Z,8Z,11Z,13E)+=O(15)/17:0); PA(20:4(5Z,8Z,11Z,13E)+=O(15)/18:0); PA(20:4(5Z,8Z,11Z,13E)+=O(15)/18:1(11Z)); PA(20:4(5Z,8Z,11Z,13E)+=O(15)/18:1(9Z)); PA(20:4(5Z,8Z,11Z,13E)+=O(15)/18:2(9Z,11Z)); PA(20:4(5Z,8Z,11Z,13E)+=O(15)/18:2(9Z,12Z)); PA(20:4(5Z,8Z,11Z,13E)+=O(15)/18:3(6Z,9Z,12Z)); PA(20:4(5Z,8Z,11Z,13E)+=O(15)/18:3(9Z,12Z,15Z)); PA(20:4(5Z,8Z,11Z,13E)+=O(15)/18:4(6Z,9Z,12Z,15Z)); PA(20:4(5Z,8Z,11Z,13E)+=O(15)/19:0); PA(20:4(5Z,8Z,11Z,13E)+=O(15)/19:2(10Z,13Z)); PA(20:4(5Z,8Z,11Z,13E)+=O(15)/20:0); PA(20:4(5Z,8Z,11Z,13E)+=O(15)/20:1(11Z)); PA(20:4(5Z,8Z,11Z,13E)+=O(15)/20:2(11Z,14Z)); PA(20:4(5Z,8Z,11Z,13E)+=O(15)/20:3(5Z,8Z,11Z)); PA(20:4(5Z,8Z,11Z,13E)+=O(15)/20:3(8Z,11Z,14Z)); PA(20:4(5Z,8Z,11Z,13E)+=O(15)/20:4(5Z,8Z,11Z,14Z)); PA(20:4(5Z,8Z,11Z,13E)+=O(15)/20:4(8Z,11Z,14Z,17Z)); PA(20:4(5Z,8Z,11Z,13E)+=O(15)/20:5(5Z,8Z,11Z,14Z,17Z)); PA(20:4(5Z,8Z,11Z,13E)+=O(15)/21:0); PA(20:4(5Z,8Z,11Z,13E)+=O(15)/22:0); PA(20:4(5Z,8Z,11Z,13E)+=O(15)/22:1(13Z)); PA(20:4(5Z,8Z,11Z,13E)+=O(15)/22:2(13Z,16Z)); PA(20:4(5Z,8Z,11Z,13E)+=O(15)/22:4(7Z,10Z,13Z,16Z)); PA(20:4(5Z,8Z,11Z,13E)+=O(15)/22:5(4Z,7Z,10Z,13Z,16Z)); PA(20:4(5Z,8Z,11Z,13E)+=O(15)/22:5(7Z,10Z,13Z,16Z,19Z)); PA(20:4(5Z,8Z,11Z,13E)+=O(15)/22:6(4Z,7Z,10Z,13Z,16Z,19Z)); PA(20:4(5Z,8Z,11Z,13E)+=O(15)/24:0); PA(20:4(5Z,8Z,11Z,13E)+=O(15)/24:1(15Z)); PA(20:4(5Z,8Z,11Z,13E)+=O(15)/2:0); PA(20:4(5Z,8Z,11Z,13E)+=O(15)/8:0); PA(20:4(5Z,8Z,11Z,13E)+=O(15)/a-13:0); PA(20:4(5Z,8Z,11Z,13E)+=O(15)/a-15:0); PA(20:4(5Z,8Z,11Z,13E)+=O(15)/a-17:0); PA(20:4(5Z,8Z,11Z,13E)+=O(15)/a-21:0); PA(20:4(5Z,8Z,11Z,13E)+=O(15)/a-25:0); PA(20:4(5Z,8Z,11Z,13E)+=O(15)/i-12:0); PA(20:4(5Z,8Z,11Z,13E)+=O(15)/i-13:0); PA(20:4(5Z,8Z,11Z,13E)+=O(15)/i-14:0); PA(20:4(5Z,8Z,11Z,13E)+=O(15)/i-15:0); PA(20:4(5Z,8Z,11Z,13E)+=O(15)/i-16:0); PA(20:4(5Z,8Z,11Z,13E)+=O(15)/i-17:0); PA(20:4(5Z,8Z,11Z,13E)+=O(15)/i-18:0); PA(20:4(5Z,8Z,11Z,13E)+=O(15)/i-19:0); PA(20:4(5Z,8Z,11Z,13E)+=O(15)/i-20:0); PA(20:4(5Z,8Z,11Z,13E)+=O(15)/i-21:0); PA(20:4(5Z,8Z,11Z,13E)+=O(15)/i-22:0); PA(20:4(5Z,8Z,11Z,13E)+=O(15)/i-24:0); PA(20:4(5Z,8Z,11Z,13E)+=O(15)/P-16:0); PA(20:4(5Z,8Z,11Z,13E)-OH(15S)/10:0); PA(20:4(5Z,8Z,11Z,13E)-OH(15S)/12:0); PA(20:4(5Z,8Z,11Z,13E)-OH(15S)/13:0); PA(20:4(5Z,8Z,11Z,13E)-OH(15S)/14:0); PA(20:4(5Z,8Z,11Z,13E)-OH(15S)/14:1(9Z)); PA(20:4(5Z,8Z,11Z,13E)-OH(15S)/15:0); PA(20:4(5Z,8Z,11Z,13E)-OH(15S)/16:0); PA(20:4(5Z,8Z,11Z,13E)-OH(15S)/16:1(9Z)); PA(20:4(5Z,8Z,11Z,13E)-OH(15S)/17:0); PA(20:4(5Z,8Z,11Z,13E)-OH(15S)/18:0); PA(20:4(5Z,8Z,11Z,13E)-OH(15S)/18:1(11Z)); PA(20:4(5Z,8Z,11Z,13E)-OH(15S)/18:1(9Z)); PA(20:4(5Z,8Z,11Z,13E)-OH(15S)/18:2(9Z,11Z)); PA(20:4(5Z,8Z,11Z,13E)-OH(15S)/18:2(9Z,12Z)); PA(20:4(5Z,8Z,11Z,13E)-OH(15S)/18:3(6Z,9Z,12Z)); PA(20:4(5Z,8Z,11Z,13E)-OH(15S)/18:3(9Z,12Z,15Z)); PA(20:4(5Z,8Z,11Z,13E)-OH(15S)/18:4(6Z,9Z,12Z,15Z)); PA(20:4(5Z,8Z,11Z,13E)-OH(15S)/19:0); PA(20:4(5Z,8Z,11Z,13E)-OH(15S)/19:2(10Z,13Z)); PA(20:4(5Z,8Z,11Z,13E)-OH(15S)/20:0); PA(20:4(5Z,8Z,11Z,13E)-OH(15S)/20:1(11Z)); PA(20:4(5Z,8Z,11Z,13E)-OH(15S)/20:2(11Z,14Z)); PA(20:4(5Z,8Z,11Z,13E)-OH(15S)/20:3(5Z,8Z,11Z)); PA(20:4(5Z,8Z,11Z,13E)-OH(15S)/20:3(8Z,11Z,14Z)); PA(20:4(5Z,8Z,11Z,13E)-OH(15S)/20:4(5Z,8Z,11Z,14Z)); PA(20:4(5Z,8Z,11Z,13E)-OH(15S)/20:4(8Z,11Z,14Z,17Z)); PA(20:4(5Z,8Z,11Z,13E)-OH(15S)/20:5(5Z,8Z,11Z,14Z,17Z)); PA(20:4(5Z,8Z,11Z,13E)-OH(15S)/21:0); PA(20:4(5Z,8Z,11Z,13E)-OH(15S)/22:0); PA(20:4(5Z,8Z,11Z,13E)-OH(15S)/22:1(13Z)); PA(20:4(5Z,8Z,11Z,13E)-OH(15S)/22:2(13Z,16Z)); PA(20:4(5Z,8Z,11Z,13E)-OH(15S)/22:4(7Z,10Z,13Z,16Z)); PA(20:4(5Z,8Z,11Z,13E)-OH(15S)/22:5(4Z,7Z,10Z,13Z,16Z)); PA(20:4(5Z,8Z,11Z,13E)-OH(15S)/22:5(7Z,10Z,13Z,16Z,19Z)); PA(20:4(5Z,8Z,11Z,13E)-OH(15S)/22:6(4Z,7Z,10Z,13Z,16Z,19Z)); PA(20:4(5Z,8Z,11Z,13E)-OH(15S)/24:0); PA(20:4(5Z,8Z,11Z,13E)-OH(15S)/24:1(15Z)); PA(20:4(5Z,8Z,11Z,13E)-OH(15S)/2:0); PA(20:4(5Z,8Z,11Z,13E)-OH(15S)/8:0); PA(20:4(5Z,8Z,11Z,13E)-OH(15S)/a-13:0); PA(20:4(5Z,8Z,11Z,13E)-OH(15S)/a-15:0); PA(20:4(5Z,8Z,11Z,13E)-OH(15S)/a-17:0); PA(20:4(5Z,8Z,11Z,13E)-OH(15S)/a-21:0); PA(20:4(5Z,8Z,11Z,13E)-OH(15S)/a-25:0); PA(20:4(5Z,8Z,11Z,13E)-OH(15S)/i-12:0); PA(20:4(5Z,8Z,11Z,13E)-OH(15S)/i-13:0); PA(20:4(5Z,8Z,11Z,13E)-OH(15S)/i-14:0); PA(20:4(5Z,8Z,11Z,13E)-OH(15S)/i-15:0); PA(20:4(5Z,8Z,11Z,13E)-OH(15S)/i-16:0); PA(20:4(5Z,8Z,11Z,13E)-OH(15S)/i-17:0); PA(20:4(5Z,8Z,11Z,13E)-OH(15S)/i-18:0); PA(20:4(5Z,8Z,11Z,13E)-OH(15S)/i-19:0); PA(20:4(5Z,8Z,11Z,13E)-OH(15S)/i-20:0); PA(20:4(5Z,8Z,11Z,13E)-OH(15S)/i-21:0); PA(20:4(5Z,8Z,11Z,13E)-OH(15S)/i-22:0); PA(20:4(5Z,8Z,11Z,13E)-OH(15S)/i-24:0); PA(20:4(5Z,8Z,11Z,13E)-OH(15S)/P-16:0); PA(20:4(5Z,8Z,11Z,14Z)-OH(16R)/10:0); PA(20:4(5Z,8Z,11Z,14Z)-OH(16R)/12:0); PA(20:4(5Z,8Z,11Z,14Z)-OH(16R)/13:0); PA(20:4(5Z,8Z,11Z,14Z)-OH(16R)/14:0); PA(20:4(5Z,8Z,11Z,14Z)-OH(16R)/14:1(9Z)); PA(20:4(5Z,8Z,11Z,14Z)-OH(16R)/15:0); PA(20:4(5Z,8Z,11Z,14Z)-OH(16R)/16:0); PA(20:4(5Z,8Z,11Z,14Z)-OH(16R)/16:1(9Z)); PA(20:4(5Z,8Z,11Z,14Z)-OH(16R)/17:0); PA(20:4(5Z,8Z,11Z,14Z)-OH(16R)/18:0); PA(20:4(5Z,8Z,11Z,14Z)-OH(16R)/18:1(11Z)); PA(20:4(5Z,8Z,11Z,14Z)-OH(16R)/18:1(9Z)); PA(20:4(5Z,8Z,11Z,14Z)-OH(16R)/18:2(9Z,11Z)); PA(20:4(5Z,8Z,11Z,14Z)-OH(16R)/18:2(9Z,12Z)); PA(20:4(5Z,8Z,11Z,14Z)-OH(16R)/18:3(6Z,9Z,12Z)); PA(20:4(5Z,8Z,11Z,14Z)-OH(16R)/18:3(9Z,12Z,15Z)); PA(20:4(5Z,8Z,11Z,14Z)-OH(16R)/18:4(6Z,9Z,12Z,15Z)); PA(20:4(5Z,8Z,11Z,14Z)-OH(16R)/19:0); PA(20:4(5Z,8Z,11Z,14Z)-OH(16R)/19:2(10Z,13Z)); PA(20:4(5Z,8Z,11Z,14Z)-OH(16R)/20:0); PA(20:4(5Z,8Z,11Z,14Z)-OH(16R)/20:1(11Z)); PA(20:4(5Z,8Z,11Z,14Z)-OH(16R)/20:2(11Z,14Z)); PA(20:4(5Z,8Z,11Z,14Z)-OH(16R)/20:3(5Z,8Z,11Z)); PA(20:4(5Z,8Z,11Z,14Z)-OH(16R)/20:3(8Z,11Z,14Z)); PA(20:4(5Z,8Z,11Z,14Z)-OH(16R)/20:4(5Z,8Z,11Z,14Z)); PA(20:4(5Z,8Z,11Z,14Z)-OH(16R)/20:4(8Z,11Z,14Z,17Z)); PA(20:4(5Z,8Z,11Z,14Z)-OH(16R)/20:5(5Z,8Z,11Z,14Z,17Z)); PA(20:4(5Z,8Z,11Z,14Z)-OH(16R)/21:0); PA(20:4(5Z,8Z,11Z,14Z)-OH(16R)/22:0); PA(20:4(5Z,8Z,11Z,14Z)-OH(16R)/22:1(13Z)); PA(20:4(5Z,8Z,11Z,14Z)-OH(16R)/22:2(13Z,16Z)); PA(20:4(5Z,8Z,11Z,14Z)-OH(16R)/22:4(7Z,10Z,13Z,16Z)); PA(20:4(5Z,8Z,11Z,14Z)-OH(16R)/22:5(4Z,7Z,10Z,13Z,16Z)); PA(20:4(5Z,8Z,11Z,14Z)-OH(16R)/22:5(7Z,10Z,13Z,16Z,19Z)); PA(20:4(5Z,8Z,11Z,14Z)-OH(16R)/22:6(4Z,7Z,10Z,13Z,16Z,19Z)); PA(20:4(5Z,8Z,11Z,14Z)-OH(16R)/24:0); PA(20:4(5Z,8Z,11Z,14Z)-OH(16R)/24:1(15Z)); PA(20:4(5Z,8Z,11Z,14Z)-OH(16R)/2:0); PA(20:4(5Z,8Z,11Z,14Z)-OH(16R)/8:0); PA(20:4(5Z,8Z,11Z,14Z)-OH(16R)/a-13:0); PA(20:4(5Z,8Z,11Z,14Z)-OH(16R)/a-15:0); PA(20:4(5Z,8Z,11Z,14Z)-OH(16R)/a-17:0); PA(20:4(5Z,8Z,11Z,14Z)-OH(16R)/a-21:0); PA(20:4(5Z,8Z,11Z,14Z)-OH(16R)/a-25:0); PA(20:4(5Z,8Z,11Z,14Z)-OH(16R)/i-12:0); PA(20:4(5Z,8Z,11Z,14Z)-OH(16R)/i-13:0); PA(20:4(5Z,8Z,11Z,14Z)-OH(16R)/i-14:0); PA(20:4(5Z,8Z,11Z,14Z)-OH(16R)/i-15:0); PA(20:4(5Z,8Z,11Z,14Z)-OH(16R)/i-16:0); PA(20:4(5Z,8Z,11Z,14Z)-OH(16R)/i-17:0); PA(20:4(5Z,8Z,11Z,14Z)-OH(16R)/i-18:0); PA(20:4(5Z,8Z,11Z,14Z)-OH(16R)/i-19:0); PA(20:4(5Z,8Z,11Z,14Z)-OH(16R)/i-20:0); PA(20:4(5Z,8Z,11Z,14Z)-OH(16R)/i-21:0); PA(20:4(5Z,8Z,11Z,14Z)-OH(16R)/i-22:0); PA(20:4(5Z,8Z,11Z,14Z)-OH(16R)/i-24:0); PA(20:4(5Z,8Z,11Z,14Z)-OH(16R)/P-16:0); PA(20:4(5Z,8Z,11Z,14Z)-OH(17)/10:0); PA(20:4(5Z,8Z,11Z,14Z)-OH(17)/12:0); PA(20:4(5Z,8Z,11Z,14Z)-OH(17)/13:0); PA(20:4(5Z,8Z,11Z,14Z)-OH(17)/14:0); PA(20:4(5Z,8Z,11Z,14Z)-OH(17)/14:1(9Z)); PA(20:4(5Z,8Z,11Z,14Z)-OH(17)/15:0); PA(20:4(5Z,8Z,11Z,14Z)-OH(17)/16:0); PA(20:4(5Z,8Z,11Z,14Z)-OH(17)/16:1(9Z)); PA(20:4(5Z,8Z,11Z,14Z)-OH(17)/17:0); PA(20:4(5Z,8Z,11Z,14Z)-OH(17)/18:0); PA(20:4(5Z,8Z,11Z,14Z)-OH(17)/18:1(11Z)); PA(20:4(5Z,8Z,11Z,14Z)-OH(17)/18:1(9Z)); PA(20:4(5Z,8Z,11Z,14Z)-OH(17)/18:2(9Z,11Z)); PA(20:4(5Z,8Z,11Z,14Z)-OH(17)/18:2(9Z,12Z)); PA(20:4(5Z,8Z,11Z,14Z)-OH(17)/18:3(6Z,9Z,12Z)); PA(20:4(5Z,8Z,11Z,14Z)-OH(17)/18:3(9Z,12Z,15Z)); PA(20:4(5Z,8Z,11Z,14Z)-OH(17)/18:4(6Z,9Z,12Z,15Z)); PA(20:4(5Z,8Z,11Z,14Z)-OH(17)/19:0); PA(20:4(5Z,8Z,11Z,14Z)-OH(17)/19:2(10Z,13Z)); PA(20:4(5Z,8Z,11Z,14Z)-OH(17)/20:0); PA(20:4(5Z,8Z,11Z,14Z)-OH(17)/20:1(11Z)); PA(20:4(5Z,8Z,11Z,14Z)-OH(17)/20:2(11Z,14Z)); PA(20:4(5Z,8Z,11Z,14Z)-OH(17)/20:3(5Z,8Z,11Z)); PA(20:4(5Z,8Z,11Z,14Z)-OH(17)/20:3(8Z,11Z,14Z)); PA(20:4(5Z,8Z,11Z,14Z)-OH(17)/20:4(5Z,8Z,11Z,14Z)); PA(20:4(5Z,8Z,11Z,14Z)-OH(17)/20:4(8Z,11Z,14Z,17Z)); PA(20:4(5Z,8Z,11Z,14Z)-OH(17)/20:5(5Z,8Z,11Z,14Z,17Z)); PA(20:4(5Z,8Z,11Z,14Z)-OH(17)/21:0); PA(20:4(5Z,8Z,11Z,14Z)-OH(17)/22:0); PA(20:4(5Z,8Z,11Z,14Z)-OH(17)/22:1(13Z)); PA(20:4(5Z,8Z,11Z,14Z)-OH(17)/22:2(13Z,16Z)); PA(20:4(5Z,8Z,11Z,14Z)-OH(17)/22:4(7Z,10Z,13Z,16Z)); PA(20:4(5Z,8Z,11Z,14Z)-OH(17)/22:5(4Z,7Z,10Z,13Z,16Z)); PA(20:4(5Z,8Z,11Z,14Z)-OH(17)/22:5(7Z,10Z,13Z,16Z,19Z)); PA(20:4(5Z,8Z,11Z,14Z)-OH(17)/22:6(4Z,7Z,10Z,13Z,16Z,19Z)); PA(20:4(5Z,8Z,11Z,14Z)-OH(17)/24:0); PA(20:4(5Z,8Z,11Z,14Z)-OH(17)/24:1(15Z)); PA(20:4(5Z,8Z,11Z,14Z)-OH(17)/2:0); PA(20:4(5Z,8Z,11Z,14Z)-OH(17)/8:0); PA(20:4(5Z,8Z,11Z,14Z)-OH(17)/a-13:0); PA(20:4(5Z,8Z,11Z,14Z)-OH(17)/a-15:0); PA(20:4(5Z,8Z,11Z,14Z)-OH(17)/a-17:0); PA(20:4(5Z,8Z,11Z,14Z)-OH(17)/a-21:0); PA(20:4(5Z,8Z,11Z,14Z)-OH(17)/a-25:0); PA(20:4(5Z,8Z,11Z,14Z)-OH(17)/i-12:0); PA(20:4(5Z,8Z,11Z,14Z)-OH(17)/i-13:0); PA(20:4(5Z,8Z,11Z,14Z)-OH(17)/i-14:0); PA(20:4(5Z,8Z,11Z,14Z)-OH(17)/i-15:0); PA(20:4(5Z,8Z,11Z,14Z)-OH(17)/i-16:0); PA(20:4(5Z,8Z,11Z,14Z)-OH(17)/i-17:0); PA(20:4(5Z,8Z,11Z,14Z)-OH(17)/i-18:0); PA(20:4(5Z,8Z,11Z,14Z)-OH(17)/i-19:0); PA(20:4(5Z,8Z,11Z,14Z)-OH(17)/i-20:0); PA(20:4(5Z,8Z,11Z,14Z)-OH(17)/i-21:0); PA(20:4(5Z,8Z,11Z,14Z)-OH(17)/i-22:0); PA(20:4(5Z,8Z,11Z,14Z)-OH(17)/i-24:0); PA(20:4(5Z,8Z,11Z,14Z)-OH(17)/P-16:0); PA(20:4(5Z,8Z,11Z,14Z)-OH(18R)/10:0); PA(20:4(5Z,8Z,11Z,14Z)-OH(18R)/12:0); PA(20:4(5Z,8Z,11Z,14Z)-OH(18R)/13:0); PA(20:4(5Z,8Z,11Z,14Z)-OH(18R)/14:0); PA(20:4(5Z,8Z,11Z,14Z)-OH(18R)/14:1(9Z)); PA(20:4(5Z,8Z,11Z,14Z)-OH(18R)/15:0); PA(20:4(5Z,8Z,11Z,14Z)-OH(18R)/16:0); PA(20:4(5Z,8Z,11Z,14Z)-OH(18R)/16:1(9Z)); PA(20:4(5Z,8Z,11Z,14Z)-OH(18R)/17:0); PA(20:4(5Z,8Z,11Z,14Z)-OH(18R)/18:0); PA(20:4(5Z,8Z,11Z,14Z)-OH(18R)/18:1(11Z)); PA(20:4(5Z,8Z,11Z,14Z)-OH(18R)/18:1(9Z)); PA(20:4(5Z,8Z,11Z,14Z)-OH(18R)/18:2(9Z,11Z)); PA(20:4(5Z,8Z,11Z,14Z)-OH(18R)/18:2(9Z,12Z)); PA(20:4(5Z,8Z,11Z,14Z)-OH(18R)/18:3(6Z,9Z,12Z)); PA(20:4(5Z,8Z,11Z,14Z)-OH(18R)/18:3(9Z,12Z,15Z)); PA(20:4(5Z,8Z,11Z,14Z)-OH(18R)/18:4(6Z,9Z,12Z,15Z)); PA(20:4(5Z,8Z,11Z,14Z)-OH(18R)/19:0); PA(20:4(5Z,8Z,11Z,14Z)-OH(18R)/19:2(10Z,13Z)); PA(20:4(5Z,8Z,11Z,14Z)-OH(18R)/20:0); PA(20:4(5Z,8Z,11Z,14Z)-OH(18R)/20:1(11Z)); PA(20:4(5Z,8Z,11Z,14Z)-OH(18R)/20:2(11Z,14Z)); PA(20:4(5Z,8Z,11Z,14Z)-OH(18R)/20:3(5Z,8Z,11Z)); PA(20:4(5Z,8Z,11Z,14Z)-OH(18R)/20:3(8Z,11Z,14Z)); PA(20:4(5Z,8Z,11Z,14Z)-OH(18R)/20:4(5Z,8Z,11Z,14Z)); PA(20:4(5Z,8Z,11Z,14Z)-OH(18R)/20:4(8Z,11Z,14Z,17Z)); PA(20:4(5Z,8Z,11Z,14Z)-OH(18R)/20:5(5Z,8Z,11Z,14Z,17Z)); PA(20:4(5Z,8Z,11Z,14Z)-OH(18R)/21:0); PA(20:4(5Z,8Z,11Z,14Z)-OH(18R)/22:0); PA(20:4(5Z,8Z,11Z,14Z)-OH(18R)/22:1(13Z)); PA(20:4(5Z,8Z,11Z,14Z)-OH(18R)/22:2(13Z,16Z)); PA(20:4(5Z,8Z,11Z,14Z)-OH(18R)/22:4(7Z,10Z,13Z,16Z)); PA(20:4(5Z,8Z,11Z,14Z)-OH(18R)/22:5(4Z,7Z,10Z,13Z,16Z)); PA(20:4(5Z,8Z,11Z,14Z)-OH(18R)/22:5(7Z,10Z,13Z,16Z,19Z)); PA(20:4(5Z,8Z,11Z,14Z)-OH(18R)/22:6(4Z,7Z,10Z,13Z,16Z,19Z)); PA(20:4(5Z,8Z,11Z,14Z)-OH(18R)/24:0); PA(20:4(5Z,8Z,11Z,14Z)-OH(18R)/24:1(15Z)); PA(20:4(5Z,8Z,11Z,14Z)-OH(18R)/2:0); PA(20:4(5Z,8Z,11Z,14Z)-OH(18R)/8:0); PA(20:4(5Z,8Z,11Z,14Z)-OH(18R)/a-13:0); PA(20:4(5Z,8Z,11Z,14Z)-OH(18R)/a-15:0); PA(20:4(5Z,8Z,11Z,14Z)-OH(18R)/a-17:0); PA(20:4(5Z,8Z,11Z,14Z)-OH(18R)/a-21:0); PA(20:4(5Z,8Z,11Z,14Z)-OH(18R)/a-25:0); PA(20:4(5Z,8Z,11Z,14Z)-OH(18R)/i-12:0); PA(20:4(5Z,8Z,11Z,14Z)-OH(18R)/i-13:0); PA(20:4(5Z,8Z,11Z,14Z)-OH(18R)/i-14:0); PA(20:4(5Z,8Z,11Z,14Z)-OH(18R)/i-15:0); PA(20:4(5Z,8Z,11Z,14Z)-OH(18R)/i-16:0); PA(20:4(5Z,8Z,11Z,14Z)-OH(18R)/i-17:0); PA(20:4(5Z,8Z,11Z,14Z)-OH(18R)/i-18:0); PA(20:4(5Z,8Z,11Z,14Z)-OH(18R)/i-19:0); PA(20:4(5Z,8Z,11Z,14Z)-OH(18R)/i-20:0); PA(20:4(5Z,8Z,11Z,14Z)-OH(18R)/i-21:0); PA(20:4(5Z,8Z,11Z,14Z)-OH(18R)/i-22:0); PA(20:4(5Z,8Z,11Z,14Z)-OH(18R)/i-24:0); PA(20:4(5Z,8Z,11Z,14Z)-OH(18R)/P-16:0); PA(20:4(5Z,8Z,11Z,14Z)-OH(19S)/10:0); PA(20:4(5Z,8Z,11Z,14Z)-OH(19S)/12:0); PA(20:4(5Z,8Z,11Z,14Z)-OH(19S)/13:0); PA(20:4(5Z,8Z,11Z,14Z)-OH(19S)/14:0); PA(20:4(5Z,8Z,11Z,14Z)-OH(19S)/14:1(9Z)); PA(20:4(5Z,8Z,11Z,14Z)-OH(19S)/15:0); PA(20:4(5Z,8Z,11Z,14Z)-OH(19S)/16:0); PA(20:4(5Z,8Z,11Z,14Z)-OH(19S)/16:1(9Z)); PA(20:4(5Z,8Z,11Z,14Z)-OH(19S)/17:0); PA(20:4(5Z,8Z,11Z,14Z)-OH(19S)/18:0); PA(20:4(5Z,8Z,11Z,14Z)-OH(19S)/18:1(11Z)); PA(20:4(5Z,8Z,11Z,14Z)-OH(19S)/18:1(9Z)); PA(20:4(5Z,8Z,11Z,14Z)-OH(19S)/18:2(9Z,11Z)); PA(20:4(5Z,8Z,11Z,14Z)-OH(19S)/18:2(9Z,12Z)); PA(20:4(5Z,8Z,11Z,14Z)-OH(19S)/18:3(6Z,9Z,12Z)); PA(20:4(5Z,8Z,11Z,14Z)-OH(19S)/18:3(9Z,12Z,15Z)); PA(20:4(5Z,8Z,11Z,14Z)-OH(19S)/18:4(6Z,9Z,12Z,15Z)); PA(20:4(5Z,8Z,11Z,14Z)-OH(19S)/19:0); PA(20:4(5Z,8Z,11Z,14Z)-OH(19S)/19:2(10Z,13Z)); PA(20:4(5Z,8Z,11Z,14Z)-OH(19S)/20:0); PA(20:4(5Z,8Z,11Z,14Z)-OH(19S)/20:1(11Z)); PA(20:4(5Z,8Z,11Z,14Z)-OH(19S)/20:2(11Z,14Z)); PA(20:4(5Z,8Z,11Z,14Z)-OH(19S)/20:3(5Z,8Z,11Z)); PA(20:4(5Z,8Z,11Z,14Z)-OH(19S)/20:3(8Z,11Z,14Z)); PA(20:4(5Z,8Z,11Z,14Z)-OH(19S)/20:4(5Z,8Z,11Z,14Z)); PA(20:4(5Z,8Z,11Z,14Z)-OH(19S)/20:4(8Z,11Z,14Z,17Z)); PA(20:4(5Z,8Z,11Z,14Z)-OH(19S)/20:5(5Z,8Z,11Z,14Z,17Z)); PA(20:4(5Z,8Z,11Z,14Z)-OH(19S)/21:0); PA(20:4(5Z,8Z,11Z,14Z)-OH(19S)/22:0); PA(20:4(5Z,8Z,11Z,14Z)-OH(19S)/22:1(13Z)); PA(20:4(5Z,8Z,11Z,14Z)-OH(19S)/22:2(13Z,16Z)); PA(20:4(5Z,8Z,11Z,14Z)-OH(19S)/22:4(7Z,10Z,13Z,16Z)); PA(20:4(5Z,8Z,11Z,14Z)-OH(19S)/22:5(4Z,7Z,10Z,13Z,16Z)); PA(20:4(5Z,8Z,11Z,14Z)-OH(19S)/22:5(7Z,10Z,13Z,16Z,19Z)); PA(20:4(5Z,8Z,11Z,14Z)-OH(19S)/22:6(4Z,7Z,10Z,13Z,16Z,19Z)); PA(20:4(5Z,8Z,11Z,14Z)-OH(19S)/24:0); PA(20:4(5Z,8Z,11Z,14Z)-OH(19S)/24:1(15Z)); PA(20:4(5Z,8Z,11Z,14Z)-OH(19S)/2:0); PA(20:4(5Z,8Z,11Z,14Z)-OH(19S)/8:0); PA(20:4(5Z,8Z,11Z,14Z)-OH(19S)/a-13:0); PA(20:4(5Z,8Z,11Z,14Z)-OH(19S)/a-15:0); PA(20:4(5Z,8Z,11Z,14Z)-OH(19S)/a-17:0); PA(20:4(5Z,8Z,11Z,14Z)-OH(19S)/a-21:0); PA(20:4(5Z,8Z,11Z,14Z)-OH(19S)/a-25:0); PA(20:4(5Z,8Z,11Z,14Z)-OH(19S)/i-12:0); PA(20:4(5Z,8Z,11Z,14Z)-OH(19S)/i-13:0); PA(20:4(5Z,8Z,11Z,14Z)-OH(19S)/i-14:0); PA(20:4(5Z,8Z,11Z,14Z)-OH(19S)/i-15:0); PA(20:4(5Z,8Z,11Z,14Z)-OH(19S)/i-16:0); PA(20:4(5Z,8Z,11Z,14Z)-OH(19S)/i-17:0); PA(20:4(5Z,8Z,11Z,14Z)-OH(19S)/i-18:0); PA(20:4(5Z,8Z,11Z,14Z)-OH(19S)/i-19:0); PA(20:4(5Z,8Z,11Z,14Z)-OH(19S)/i-20:0); PA(20:4(5Z,8Z,11Z,14Z)-OH(19S)/i-21:0); PA(20:4(5Z,8Z,11Z,14Z)-OH(19S)/i-22:0); PA(20:4(5Z,8Z,11Z,14Z)-OH(19S)/i-24:0); PA(20:4(5Z,8Z,11Z,14Z)-OH(19S)/P-16:0); PA(20:4(5Z,8Z,11Z,14Z)-OH(20)/10:0); PA(20:4(5Z,8Z,11Z,14Z)-OH(20)/12:0); PA(20:4(5Z,8Z,11Z,14Z)-OH(20)/13:0); PA(20:4(5Z,8Z,11Z,14Z)-OH(20)/14:0); PA(20:4(5Z,8Z,11Z,14Z)-OH(20)/14:1(9Z)); PA(20:4(5Z,8Z,11Z,14Z)-OH(20)/15:0); PA(20:4(5Z,8Z,11Z,14Z)-OH(20)/16:0); PA(20:4(5Z,8Z,11Z,14Z)-OH(20)/16:1(9Z)); PA(20:4(5Z,8Z,11Z,14Z)-OH(20)/17:0); PA(20:4(5Z,8Z,11Z,14Z)-OH(20)/18:0); PA(20:4(5Z,8Z,11Z,14Z)-OH(20)/18:1(11Z)); PA(20:4(5Z,8Z,11Z,14Z)-OH(20)/18:1(9Z)); PA(20:4(5Z,8Z,11Z,14Z)-OH(20)/18:2(9Z,11Z)); PA(20:4(5Z,8Z,11Z,14Z)-OH(20)/18:2(9Z,12Z)); PA(20:4(5Z,8Z,11Z,14Z)-OH(20)/18:3(6Z,9Z,12Z)); PA(20:4(5Z,8Z,11Z,14Z)-OH(20)/18:3(9Z,12Z,15Z)); PA(20:4(5Z,8Z,11Z,14Z)-OH(20)/18:4(6Z,9Z,12Z,15Z)); PA(20:4(5Z,8Z,11Z,14Z)-OH(20)/19:0); PA(20:4(5Z,8Z,11Z,14Z)-OH(20)/19:2(10Z,13Z)); PA(20:4(5Z,8Z,11Z,14Z)-OH(20)/20:0); PA(20:4(5Z,8Z,11Z,14Z)-OH(20)/20:1(11Z)); PA(20:4(5Z,8Z,11Z,14Z)-OH(20)/20:2(11Z,14Z)); PA(20:4(5Z,8Z,11Z,14Z)-OH(20)/20:3(5Z,8Z,11Z)); PA(20:4(5Z,8Z,11Z,14Z)-OH(20)/20:3(8Z,11Z,14Z)); PA(20:4(5Z,8Z,11Z,14Z)-OH(20)/20:4(5Z,8Z,11Z,14Z)); PA(20:4(5Z,8Z,11Z,14Z)-OH(20)/20:4(8Z,11Z,14Z,17Z)); PA(20:4(5Z,8Z,11Z,14Z)-OH(20)/20:5(5Z,8Z,11Z,14Z,17Z)); PA(20:4(5Z,8Z,11Z,14Z)-OH(20)/21:0); PA(20:4(5Z,8Z,11Z,14Z)-OH(20)/22:0); PA(20:4(5Z,8Z,11Z,14Z)-OH(20)/22:1(13Z)); PA(20:4(5Z,8Z,11Z,14Z)-OH(20)/22:2(13Z,16Z)); PA(20:4(5Z,8Z,11Z,14Z)-OH(20)/22:4(7Z,10Z,13Z,16Z)); PA(20:4(5Z,8Z,11Z,14Z)-OH(20)/22:5(4Z,7Z,10Z,13Z,16Z)); PA(20:4(5Z,8Z,11Z,14Z)-OH(20)/22:5(7Z,10Z,13Z,16Z,19Z)); PA(20:4(5Z,8Z,11Z,14Z)-OH(20)/22:6(4Z,7Z,10Z,13Z,16Z,19Z)); PA(20:4(5Z,8Z,11Z,14Z)-OH(20)/24:0); PA(20:4(5Z,8Z,11Z,14Z)-OH(20)/24:1(15Z)); PA(20:4(5Z,8Z,11Z,14Z)-OH(20)/2:0); PA(20:4(5Z,8Z,11Z,14Z)-OH(20)/8:0); PA(20:4(5Z,8Z,11Z,14Z)-OH(20)/a-13:0); PA(20:4(5Z,8Z,11Z,14Z)-OH(20)/a-15:0); PA(20:4(5Z,8Z,11Z,14Z)-OH(20)/a-17:0); PA(20:4(5Z,8Z,11Z,14Z)-OH(20)/a-21:0); PA(20:4(5Z,8Z,11Z,14Z)-OH(20)/a-25:0); PA(20:4(5Z,8Z,11Z,14Z)-OH(20)/i-12:0); PA(20:4(5Z,8Z,11Z,14Z)-OH(20)/i-13:0); PA(20:4(5Z,8Z,11Z,14Z)-OH(20)/i-14:0); PA(20:4(5Z,8Z,11Z,14Z)-OH(20)/i-15:0); PA(20:4(5Z,8Z,11Z,14Z)-OH(20)/i-16:0); PA(20:4(5Z,8Z,11Z,14Z)-OH(20)/i-17:0); PA(20:4(5Z,8Z,11Z,14Z)-OH(20)/i-18:0); PA(20:4(5Z,8Z,11Z,14Z)-OH(20)/i-19:0); PA(20:4(5Z,8Z,11Z,14Z)-OH(20)/i-20:0); PA(20:4(5Z,8Z,11Z,14Z)-OH(20)/i-21:0); PA(20:4(5Z,8Z,11Z,14Z)-OH(20)/i-22:0); PA(20:4(5Z,8Z,11Z,14Z)-OH(20)/i-24:0); PA(20:4(5Z,8Z,11Z,14Z)-OH(20)/P-16:0); PA(20:4(5Z,8Z,11Z,14Z)/14:0); PA(20:4(5Z,8Z,11Z,14Z)/14:1(9Z)); PA(20:4(5Z,8Z,11Z,14Z)/15:0); PA(20:4(5Z,8Z,11Z,14Z)/16:0); PA(20:4(5Z,8Z,11Z,14Z)/16:1(9Z)); PA(20:4(5Z,8Z,11Z,14Z)/18:0); PA(20:4(5Z,8Z,11Z,14Z)/18:1(11Z)); PA(20:4(5Z,8Z,11Z,14Z)/18:1(12Z)-2OH(9,10)); PA(20:4(5Z,8Z,11Z,14Z)/18:1(12Z)-O(9S,10R)); PA(20:4(5Z,8Z,11Z,14Z)/18:1(9Z)); PA(20:4(5Z,8Z,11Z,14Z)/18:1(9Z)-O(12,13)); PA(20:4(5Z,8Z,11Z,14Z)/18:2(10E,12Z)+=O(9)); PA(20:4(5Z,8Z,11Z,14Z)/18:2(9Z,11E)+=O(13)); PA(20:4(5Z,8Z,11Z,14Z)/18:2(9Z,12Z)); PA(20:4(5Z,8Z,11Z,14Z)/18:3(10,12,15)-OH(9)); PA(20:4(5Z,8Z,11Z,14Z)/18:3(6Z,9Z,12Z)); PA(20:4(5Z,8Z,11Z,14Z)/18:3(9,11,15)-OH(13)); PA(20:4(5Z,8Z,11Z,14Z)/18:3(9Z,12Z,15Z)); PA(20:4(5Z,8Z,11Z,14Z)/18:4(6Z,9Z,12Z,15Z)); PA(20:4(5Z,8Z,11Z,14Z)/20:0); PA(20:4(5Z,8Z,11Z,14Z)/20:1(11Z)); PA(20:4(5Z,8Z,11Z,14Z)/20:2(11Z,14Z)); PA(20:4(5Z,8Z,11Z,14Z)/20:3(5Z,11Z,14Z)-O(8,9)); PA(20:4(5Z,8Z,11Z,14Z)/20:3(5Z,8Z,11Z)); PA(20:4(5Z,8Z,11Z,14Z)/20:3(5Z,8Z,11Z)-O(14R,15S)); PA(20:4(5Z,8Z,11Z,14Z)/20:3(5Z,8Z,14Z)-O(11S,12R)); PA(20:4(5Z,8Z,11Z,14Z)/20:3(6,8,11)-OH(5)); PA(20:4(5Z,8Z,11Z,14Z)/20:3(8Z,11Z,14Z)); PA(20:4(5Z,8Z,11Z,14Z)/20:3(8Z,11Z,14Z)-2OH(5,6)); PA(20:4(5Z,8Z,11Z,14Z)/20:3(8Z,11Z,14Z)-O(5,6)); PA(20:4(5Z,8Z,11Z,14Z)/20:4(5E,8Z,12Z,14Z)-OH(11R)); PA(20:4(5Z,8Z,11Z,14Z)/20:4(5Z,7E,11Z,14Z)-OH(9)); PA(20:4(5Z,8Z,11Z,14Z)/20:4(5Z,8Z,10E,14Z)-OH(12S)); PA(20:4(5Z,8Z,11Z,14Z)/20:4(5Z,8Z,11Z,13E)+=O(15)); PA(20:4(5Z,8Z,11Z,14Z)/20:4(5Z,8Z,11Z,13E)-OH(15S)); PA(20:4(5Z,8Z,11Z,14Z)/20:4(5Z,8Z,11Z,14Z)); PA(20:4(5Z,8Z,11Z,14Z)/20:4(5Z,8Z,11Z,14Z)-OH(16R)); PA(20:4(5Z,8Z,11Z,14Z)/20:4(5Z,8Z,11Z,14Z)-OH(17)); PA(20:4(5Z,8Z,11Z,14Z)/20:4(5Z,8Z,11Z,14Z)-OH(18R)); PA(20:4(5Z,8Z,11Z,14Z)/20:4(5Z,8Z,11Z,14Z)-OH(19S)); PA(20:4(5Z,8Z,11Z,14Z)/20:4(5Z,8Z,11Z,14Z)-OH(20)); PA(20:4(5Z,8Z,11Z,14Z)/20:4(6E,8Z,11Z,13E)-2OH(5S,15S)); PA(20:4(5Z,8Z,11Z,14Z)/20:4(6E,8Z,11Z,14Z)+=O(5)); PA(20:4(5Z,8Z,11Z,14Z)/20:4(6E,8Z,11Z,14Z)-OH(5S)); PA(20:4(5Z,8Z,11Z,14Z)/20:4(6Z,8E,10E,14Z)-2OH(5S,12R)); PA(20:4(5Z,8Z,11Z,14Z)/20:4(7E,9E,11Z,13E)-3OH(5S,6R,15S))